Skeletal Muscle ['T3(81403)'] (ACabbia/tissueModels-distance): Histidine metabolism
Organism: an organism or community that the file does not name
4 reactions and 12 genes.
The model file names no subsystems; reactions are grouped by the subsystem or pathway that their identifiers have in BiGG, VMH, KEGG or MetaCyc, so a group may be only a fragment of its pathway.

1. phosphoribosylpyrophosphate synthetase (PRPPS), EC 2.7.6.1
   ATP(4-) + alpha-D-ribofuranose 5-phosphate -> AMP(2-) + H+ + 5-O-phosphonato-alpha-D-ribofuranosyl diphosphate(5-)  (cytoplasm)
   Genes: HGNC:9462 or HGNC:9463 or HGNC:9465

2. S-Adenosyl-L-methionine:histamine N-tele-methyltransferase (SAMHISTA), EC 2.1.1.8
   S-adenosyl-L-methionine + histaminium -> S-adenosyl-L-homocysteine + H+ + N(tele)-methylhistaminium  (cytoplasm)
   Genes: HGNC:5028

3. N-Methylhistamine:oxygen oxidoreductase (deaminating) (MHISOR)
   H2O + N(tele)-methylhistaminium + dioxygen -> 1-methylimidazole-4-acetaldehyde + hydrogen peroxide + ammonium  (cytoplasm)
   Genes: HGNC:549 or HGNC:550 or HGNC:80

4. 3-Methylimidazole acetaldehyde:NAD+ oxidoreductase (MACOXO)
   1-methylimidazole-4-acetaldehyde + H2O + NAD(1-) -> 1-methyl-4-imidazoleacetic acid + 2 H+ + NADH(2-)  (cytoplasm)
   Genes: HGNC:405 or HGNC:409 or HGNC:410 or HGNC:411 or HGNC:6834

Genes: HGNC:405, HGNC:409, HGNC:410, HGNC:411, HGNC:6834, HGNC:549, HGNC:550, HGNC:80, HGNC:9462, HGNC:9463, HGNC:9465, HGNC:5028